Pathway: Biosynthesis of nucleotide sugars - Xanthomonas hortorum
KEGG pathway xhr01250
Organism: Xanthomonas hortorum (Prokaryotes > Bacteria > other Gammaproteobacteria > Xanthomonas)
Genes are placed on KEGG's reference pathway by orthology. The organism may not use every step.
Class: Pathway map

[UDP-MurNAc biosynthesis, Fru-6P => UDP-MurNAc (module M00995, complete in this genome)]
1. D-Fructose 6-phosphate => D-Glucosamine 6-phosphate. L-Glutamine + D-Fructose 6-phosphate <=> L-Glutamate + D-Glucosamine 6-phosphate (R00768, EC 2.6.1.16). Catalysed by glutamine---fructose-6-phosphate transaminase (isomerizing): XJ27_12265, XJ27_19675.
2. D-Glucosamine 6-phosphate => alpha-D-Glucosamine 1-phosphate. alpha-D-Glucosamine 1-phosphate <=> D-Glucosamine 6-phosphate (R02060, EC 5.4.2.10). Catalysed by phosphoglucosamine mutase: XJ27_07210.
3. alpha-D-Glucosamine 1-phosphate => N-Acetyl-alpha-D-glucosamine 1-phosphate. Acetyl-CoA + alpha-D-Glucosamine 1-phosphate <=> CoA + N-Acetyl-alpha-D-glucosamine 1-phosphate (R05332, EC 2.3.1.157). Catalysed by bifunctional UDP-N-acetylglucosamine pyrophosphorylase / glucosamine-1-phosphate N-acetyltransferase: XJ27_12315.
4. N-Acetyl-alpha-D-glucosamine 1-phosphate => UDP-N-acetyl-alpha-D-glucosamine. UTP + N-Acetyl-alpha-D-glucosamine 1-phosphate <=> Diphosphate + UDP-N-acetyl-alpha-D-glucosamine (R00416, EC 2.7.7.23). Catalysed by bifunctional UDP-N-acetylglucosamine pyrophosphorylase / glucosamine-1-phosphate N-acetyltransferase: XJ27_12315.
5. UDP-N-acetyl-alpha-D-glucosamine => UDP-N-acetyl-3-(1-carboxyvinyl)-D-glucosamine. Phosphoenolpyruvate + UDP-N-acetyl-alpha-D-glucosamine <=> UDP-N-acetyl-3-(1-carboxyvinyl)-D-glucosamine + Orthophosphate (R00660, EC 2.5.1.7). Catalysed by UDP-N-acetylglucosamine 1-carboxyvinyltransferase: XJ27_05570.
6. UDP-N-acetyl-3-(1-carboxyvinyl)-D-glucosamine => UDP-N-acetylmuramate. UDP-N-acetylmuramate + NAD+ <=> UDP-N-acetyl-3-(1-carboxyvinyl)-D-glucosamine + NADH + H+ (R03191, EC 1.3.1.98). Catalysed by UDP-N-acetylmuramate dehydrogenase: XJ27_02420. Alternatively: UDP-N-acetylmuramate + NADP+ <=> UDP-N-acetyl-3-(1-carboxyvinyl)-D-glucosamine + NADPH + H+ (R03192, EC 1.3.1.98). Catalysed by UDP-N-acetylmuramate dehydrogenase: XJ27_02420.

[CMP-KDO biosynthesis, ribulose-5P => CMP-KDO (module M00063, complete in this genome)]
1. D-Ribulose 5-phosphate => D-Arabinose 5-phosphate. D-Arabinose 5-phosphate <=> D-Ribulose 5-phosphate (R01530, EC 5.3.1.13). Catalysed by arabinose-5-phosphate isomerase: XJ27_05580.
2. D-Arabinose 5-phosphate => 3-Deoxy-D-manno-octulosonate 8-phosphate. 3-Deoxy-D-manno-octulosonate 8-phosphate + Orthophosphate <=> Phosphoenolpyruvate + D-Arabinose 5-phosphate + H2O (R03254, EC 2.5.1.55). Catalysed by 2-dehydro-3-deoxyphosphooctonate aldolase (KDO 8-P synthase): XJ27_01995.
3. 3-Deoxy-D-manno-octulosonate 8-phosphate => 3-Deoxy-D-manno-octulosonate. 3-Deoxy-D-manno-octulosonate 8-phosphate + H2O <=> 3-Deoxy-D-manno-octulosonate + Orthophosphate (R03350, EC 3.1.3.45). Catalysed by 3-deoxy-D-manno-octulosonate 8-phosphate phosphatase (KDO 8-P phosphatase): XJ27_05585.
4. 3-Deoxy-D-manno-octulosonate => CMP-3-deoxy-D-manno-octulosonate. CTP + 3-Deoxy-D-manno-octulosonate <=> Diphosphate + CMP-3-deoxy-D-manno-octulosonate (R03351, EC 2.7.7.38). Catalysed by 3-deoxy-manno-octulosonate cytidylyltransferase (CMP-KDO synthetase): XJ27_04665.

[dTDP-L-Rha biosynthesis, Glc-1P => dTDP-L-Rha (module M00793, complete in this genome)]
1. D-Glucose 1-phosphate => dTDP-glucose. dTTP + D-Glucose 1-phosphate <=> Diphosphate + dTDP-glucose (R02328, EC 2.7.7.24). Catalysed by glucose-1-phosphate thymidylyltransferase: XJ27_12005.
2. dTDP-glucose => dTDP-4-oxo-6-deoxy-D-glucose. dTDP-glucose <=> dTDP-4-oxo-6-deoxy-D-glucose + H2O (R06513, EC 4.2.1.46). Catalysed by dTDP-glucose 4,6-dehydratase: XJ27_12010.
3. dTDP-4-oxo-6-deoxy-D-glucose <=> dTDP-4-dehydro-beta-L-rhamnose (R06514, EC 5.1.3.13). Catalysed by dTDP-4-dehydrorhamnose 3,5-epimerase: XJ27_03640, XJ27_12000.
4. dTDP-4-dehydro-beta-L-rhamnose => dTDP-L-rhamnose. dTDP-L-rhamnose + NADP+ <=> dTDP-4-dehydro-beta-L-rhamnose + NADPH + H+ (R02777, EC 1.1.1.133). Catalysed by dTDP-4-dehydrorhamnose reductase: XJ27_11995.

[UDP-MurNAc biosynthesis, anhMurNAc => UDP-MurNAc (module M00996, complete in this genome)]
1. 1,6-Anhydro-N-acetyl-beta-muramate => N-Acetylmuramic acid 6-phosphate. ATP + 1,6-Anhydro-N-acetyl-beta-muramate + H2O <=> ADP + N-Acetylmuramic acid 6-phosphate (R12755, EC 2.7.1.170). Catalysed by anhydro-N-acetylmuramic acid kinase: XJ27_13525.
2. N-Acetylmuramic acid 6-phosphate => N-Acetylmuramate. N-Acetylmuramic acid 6-phosphate + H2O <=> N-Acetylmuramate + Orthophosphate (R11785, EC 3.1.3.105). Catalysed by N-acetyl-D-muramate 6-phosphate phosphatase: XJ27_05465.
3. N-Acetylmuramate => N-Acetylmuramic acid alpha-1-phosphate. N-Acetylmuramate + ATP <=> N-Acetylmuramic acid alpha-1-phosphate + ADP (R11024, EC 2.7.1.221). Catalysed by N-acetylmuramate 1-kinase: XJ27_01470.
4. N-Acetylmuramic acid alpha-1-phosphate => UDP-N-acetylmuramate. N-Acetylmuramic acid alpha-1-phosphate + UTP <=> UDP-N-acetylmuramate + Diphosphate (R11025, EC 2.7.7.99). Catalysed by N-acetyl-alpha-D-muramate 1-phosphate uridylyltransferase: XJ27_01465.

[UDP-Glc biosynthesis, Glc => UDP-Glc (module M00549, complete in this genome)]
1. alpha-D-Glucose => alpha-D-Glucose 6-phosphate. ATP + alpha-D-Glucose <=> ADP + alpha-D-Glucose 6-phosphate (R01786, EC 2.7.1.2). Catalysed by glucokinase: XJ27_04760, XJ27_21520, XJ27_21835.
2. alpha-D-Glucose 6-phosphate => D-Glucose 1-phosphate. D-Glucose 1-phosphate <=> alpha-D-Glucose 6-phosphate (R00959, EC 5.4.2.2). Catalysed by phosphomannomutase / phosphoglucomutase: XJ27_11985, XJ27_13590.
3. D-Glucose 1-phosphate => UDP-glucose. UTP + D-Glucose 1-phosphate <=> Diphosphate + UDP-glucose (R00289, EC 2.7.7.9). Catalysed by UTP--glucose-1-phosphate uridylyltransferase: XJ27_05050.

[GDP-Man biosynthesis, Fru-6P => GDP-Man (module M01000, complete in this genome)]
1. D-Fructose 6-phosphate <=> D-Mannose 6-phosphate. D-Mannose 6-phosphate <=> D-Fructose 6-phosphate (R00772, EC 5.3.1.8). Catalysed by mannose-1-phosphate guanylyltransferase / mannose-6-phosphate isomerase: XJ27_11990.
2. D-Mannose 6-phosphate <=> D-Mannose 1-phosphate (R01818, EC 5.4.2.8). Catalysed by phosphomannomutase / phosphoglucomutase: XJ27_11985, XJ27_13590.
3. D-Mannose 1-phosphate => GDP-mannose. GTP + D-Mannose 1-phosphate <=> Diphosphate + GDP-mannose (R00885, EC 2.7.7.13). Catalysed by mannose-1-phosphate guanylyltransferase / mannose-6-phosphate isomerase: XJ27_11990.

[GDP-6-deoxy-Tal biosynthesis, GDP-Man => GDP-6-deoxy-Tal (module M01019, complete in this genome)]
1. GDP-mannose => GDP-4-dehydro-6-deoxy-D-mannose. GDP-mannose <=> GDP-4-dehydro-6-deoxy-D-mannose + H2O (R00888, EC 4.2.1.47). Catalysed by GDPmannose 4,6-dehydratase: XJ27_12060.
2. GDP-4-dehydro-6-deoxy-D-mannose => GDP-6-deoxy-D-talose. GDP-6-deoxy-D-talose + NAD+ <=> GDP-4-dehydro-6-deoxy-D-mannose + NADH + H+ (R03396, EC 1.1.1.135). Catalysed by GDP-6-deoxy-D-talose 4-dehydrogenase: XJ27_12055. Alternatively: GDP-6-deoxy-D-talose + NADP+ <=> GDP-4-dehydro-6-deoxy-D-mannose + NADPH + H+ (R03398, EC 1.1.1.135). Catalysed by GDP-6-deoxy-D-talose 4-dehydrogenase: XJ27_12055.

[UDP-GlcA/GalA biosynthesis, UDP-Glc => UDP-GlcA => UDP-GalA (module M00999, complete in this genome)]
1. UDP-glucose => UDP-glucuronate. UDP-glucose + H2O + 2 NAD+ <=> UDP-glucuronate + 2 NADH + 2 H+ (R00286, EC 1.1.1.22). Catalysed by UDPglucose 6-dehydrogenase: XJ27_01080.
2. UDP-glucuronate <=> UDP-D-galacturonate (R01385, EC 5.1.3.6). Catalysed by UDP-glucuronate 4-epimerase: XJ27_13570.

[UDP-Galf biosynthesis, UDP-Glc => UDP-Galf (module M01004, complete in this genome)]
1. UDP-glucose <=> UDP-alpha-D-galactose (R00291, EC 5.1.3.2). Catalysed by UDP-glucose 4-epimerase: XJ27_12800.
2. UDP-alpha-D-galactose <=> UDP-alpha-D-galactofuranose (R00505, EC 5.4.99.9). Catalysed by UDP-galactopyranose mutase: XJ27_12810.

[UDP-GalNAcA biosynthesis, UDP-GlcNAc => UDP-GalNAcA (module M01036, partly present)]
1. UDP-N-acetyl-alpha-D-glucosamine => UDP-N-acetyl-2-amino-2-deoxy-D-glucuronate. UDP-N-acetyl-alpha-D-glucosamine + 2 NAD+ + H2O <=> UDP-N-acetyl-2-amino-2-deoxy-D-glucuronate + 2 NADH + 2 H+ (R00421, EC 1.1.1.136). Catalysed by UDP-N-acetyl-D-glucosamine/UDP-N-acetyl-D-galactosamine dehydrogenase: XJ27_04100.
2. UDP-N-acetyl-2-amino-2-deoxy-D-glucuronate <=> UDP-N-acetyl-D-galactosaminuronic acid. Reaction R08706. No gene is listed for this step.
3. From the substrate of step 1: UDP-N-acetyl-alpha-D-glucosamine <=> UDP-N-acetyl-D-galactosamine. Reaction R00418. No gene is listed for this step.
4. UDP-N-acetyl-D-galactosamine => UDP-N-acetyl-D-galactosaminuronic acid. UDP-N-acetyl-D-galactosamine + 2 NAD+ + H2O <=> UDP-N-acetyl-D-galactosaminuronic acid + 2 NADH + 2 H+ (R06894, EC 1.1.1.-). Catalysed by UDP-N-acetyl-D-glucosamine/UDP-N-acetyl-D-galactosamine dehydrogenase: XJ27_04100.

[Further reactions]
* D-Glucose 1-phosphate => CDP-glucose. CTP + D-Glucose 1-phosphate <=> Diphosphate + CDP-glucose (R00956, EC 2.7.7.33). Catalysed by glucose-1-phosphate cytidylyltransferase: XJ27_03650.
* alpha-D-Glucose 6-phosphate <=> D-Fructose 6-phosphate (R13199, EC 5.3.1.9). Catalysed by glucose-6-phosphate isomerase: XJ27_02350.
* UDP-L-arabinose <=> UDP-L-arabinofuranose (R09009, EC 5.4.99.9). Catalysed by UDP-galactopyranose mutase: XJ27_12810.
* N-Acetyl-D-glucosamine => N-Acetyl-alpha-D-glucosamine 1-phosphate. N-Acetyl-D-glucosamine + ATP <=> N-Acetyl-alpha-D-glucosamine 1-phosphate + ADP (R08968, EC 2.7.1.162, 2.7.1.-). Catalysed by N-acetylmuramate 1-kinase: XJ27_01470.
* D-Fructose => D-Fructose 6-phosphate. ATP + D-Fructose <=> ADP + D-Fructose 6-phosphate (R00760, EC 2.7.1.4). Catalysed by fructokinase: XJ27_01110.

[Modules complete in this genome]
* CMP-KDO biosynthesis, ribulose-5P => CMP-KDO (M00063)
* UDP-Glc biosynthesis, Glc => UDP-Glc (M00549)
* dTDP-L-Rha biosynthesis, Glc-1P => dTDP-L-Rha (M00793)
* UDP-GlcNAc biosynthesis, prokaryotes, Fru-6P => UDP-GlcNAc (M00909)
* UDP-MurNAc biosynthesis, Fru-6P => UDP-MurNAc (M00995)
* UDP-GlcA/GalA biosynthesis, UDP-Glc => UDP-GlcA => UDP-GalA (M00999)
* UDP-MurNAc biosynthesis, anhMurNAc => UDP-MurNAc (M00996)
* UDP-Galf biosynthesis, UDP-Glc => UDP-Galf (M01004)
* GDP-Man biosynthesis, Fru-6P => GDP-Man (M01000)
* GDP-6-deoxy-Tal biosynthesis, GDP-Man => GDP-6-deoxy-Tal (M01019)
